Alanine and Aspartate Metabolism in an organism or community that the file does not name
Subsystem of MegaModel for ASV00177;seqs=186095;samples=840 from 1 members (ModelSEED/MicrobiomeNotebooks), a genome-scale metabolic model of an organism or community that the file does not name. It holds 5 reactions and 8 genes.
The model file names no subsystems; reactions are grouped by the subsystem or pathway that their identifiers have in BiGG, VMH, KEGG or MetaCyc, so a group may be only a fragment of its pathway.

- L-alanine <-> D-alanine in the cytosol. Alanine Racemase (EC 5.1.1.1), encoded by ADH68_RS10730.
- 2 D-alanine + ATP -> D-Alanyl-D-alanine + ADP + H+ + phosphate in the cytosol. D-alanine--D-alanine ligase (EC 6.3.2.4), no gene assigned.
- L-aspartate + ATP + Ammonium -> L-asparagine + AMP + H+ + Diphosphate in the cytosol. asparagine synthetase (EC 6.3.1.1), encoded by ADH68_RS11990.
- L-aspartate + H2O + O2 -> Hydrogen peroxide + Oxaloacetate + Ammonium in the cytosol. L-aspartate oxidase (EC 1.4.3.16), encoded by ADH68_RS05740.
- 2-Oxoglutarate + L-aspartate <-> L-glutamate + Oxaloacetate in the cytosol. Aspartate Transaminase (EC 2.6.1.1), encoded by ADH68_RS04795 or ADH68_RS11165 or ADH68_RS12545 or ADH68_RS02205 or ADH68_RS12900.